Terpenoid backbone biosynthesis in Enterococcus faecalis B4163
Subsystem of AGORA2 Enterococcus faecalis B4163, a genome-scale metabolic model of Enterococcus faecalis B4163, version 2.01. It holds 12 reactions and 6 genes.

1. 1-deoxy-D-xylulose 5-phosphate synthase (DXPS), EC 4.1.3.37
   Glyceraldehyde 3-phosphate + H+ + Pyruvate -> CO2 + 1-deoxy-D-xylulose 5-phosphate  (cytosol)

2. 1-deoxy-D-xylulose reductoisomerase (DXPRIi), EC 1.1.1.267
   1-deoxy-D-xylulose 5-phosphate + H+ + NADPH -> 2-C-methyl-D-erythritol 4-phosphate + NADP+  (cytosol)

3. 2-C-methyl-D-erythritol 4-phosphate cytidylyltransferase (MEPCT), EC 2.7.7.60
   2-C-methyl-D-erythritol 4-phosphate + CTP + H+ -> 4-(cytidine 5-diphospho)-2-C-methyl-D-erythritol + Diphosphate  (cytosol)
   Genes: SQA_RS15510

4. 4-(cytidine 5-diphospho)-2-C-methyl-D-erythritol kinase (CDPMEK), EC 2.7.1.148
   4-(cytidine 5-diphospho)-2-C-methyl-D-erythritol + ATP -> 2-phospho-4-(cytidine 5-diphospho)-2-C-methyl-D-erythritol + ADP + H+  (cytosol)
   Genes: SQA_RS06170

5. 2-C-methyl-D-erythritol 2,4-cyclodiphosphate synthase (MECDPS), EC 4.6.1.12
   2-phospho-4-(cytidine 5-diphospho)-2-C-methyl-D-erythritol -> 2-C-methyl-D-erythritol 2,4-cyclodiphosphate + CMP  (cytosol)
   Genes: SQA_RS06125

6. 2C-methyl-D-erythritol 2,4 cyclodiphosphate dehydratase (MECDPDH2), EC 1.17.7.1
   2-C-methyl-D-erythritol 2,4-cyclodiphosphate + NADH -> 1-hydroxy-2-methyl-2-(E)-butenyl 4-diphosphate + H2O + NAD+  (cytosol)

7. 1-hydroxy-2-methyl-2-(E)-butenyl 4-diphosphate reductase (dmpp) (DMPPS), EC 1.17.1.2
   1-hydroxy-2-methyl-2-(E)-butenyl 4-diphosphate + H+ + NADH -> Dimethylallyl diphosphate + H2O + NAD+  (cytosol)

8. geranylgeranyltranstransferase (GGTT), EC 2.5.1.81
   2-trans,6-trans,10-trans-geranylgeranyl diphosphate(3-) + Isopentenyl diphosphate -> all-trans-Pentaprenyl diphosphate + Diphosphate  (cytosol)
   Genes: (SQA_RS05570 or SQA_RS14930) or SQA_RS05565

9. trans-pentaprenyltranstransferase (PPTT), EC 2.5.1.90
   Isopentenyl diphosphate + all-trans-Pentaprenyl diphosphate -> all-trans-Hexaprenyl diphosphate + Diphosphate  (cytosol)
   Genes: (SQA_RS14930 or SQA_RS05570) or SQA_RS05565

10. trans-hexaprenyltranstransferase (HEXTT), EC 2.5.1.30
   all-trans-Hexaprenyl diphosphate + Isopentenyl diphosphate -> all-trans-Heptaprenyl diphosphate + Diphosphate  (cytosol)
   Genes: SQA_RS05565 and (SQA_RS14930 or SQA_RS05570)

11. all-trans-Heptaprenyltransferase (HETT), EC 2.5.1.90
   all-trans-Heptaprenyl diphosphate + Isopentenyl diphosphate -> all-trans-Octaprenyl diphosphate + Diphosphate  (cytosol)

12. prenyl transferase (PREN), EC 2.5.1.30
   Farnesyl diphosphate + 4 Isopentenyl diphosphate -> all-trans-Heptaprenyl diphosphate + 4 Diphosphate  (cytosol)